One subsystem of Path2Models BMID000000140467, a genome-scale metabolic model of Marinomonas mediterranea (strain ATCC 700492 / JCM 21426 / NBRC 103028 / MMB-1): 10 reactions and 12 genes.
The model assigns no subsystems; reactions are grouped by the KEGG pathway of their KEGG reaction, so a group may be only a fragment of its pathway. Arrows are two-way because the pipeline did not curate directions.

reaction | equation | compartment | EC | gene rule | PMID
5,10-Methylenetetrahydrofolate:glycine hydroxymethyltransferase | (6R)-5,10-methylenetetrahydrofolate + H2O + glycine <-> L-serine + (6S)-5,6,7,8-tetrahydrofolate | intracellular | 2.1.2.1 | Marme_2177 or Marme_2178 or MetaCyc_GCPW_2231_MONOMER | -
(5-Glutamyl)-peptide:amino-acid 5-glutamyltransferase | H2O + gamma-Glutamyl-beta-cyanoalanine <-> H(+) + 3-cyano-L-alaninate + L-glutamate | intracellular | 2.3.2.2 | Marme_0158 or Marme_3572 | -
gamma-Glutamyl-beta-aminopropiononitrile amidohydrolase | H2O + gamma-glutamyl-beta-aminopropiononitrile <-> β-aminopropionitrile + L-glutamate | intracellular | 2.3.2.2 | Marme_0158 or Marme_3572 | -
RXN-5341.c | H2O + linamarin <-> beta-D-glucose + 2-hydroxy-2-methylpropanenitrile | intracellular | 3.2.1.21 | Marme_0218 or MetaCyc_GCPW_218_MONOMER | -
RXN-9674.c | beta-D-glucose + (2R)-2-hydroxy-2-methylbutanenitrile <-> lotaustralin + H2O | intracellular | 3.2.1.21 | Marme_0218 or MetaCyc_GCPW_218_MONOMER | -
RXN-9588.c | H2O + dhurrin <-> beta-D-glucose + (S)-4-hydroxymandelonitrile | intracellular | 3.2.1.-, 3.2.1.21 | Marme_0218 | -
amygdalin beta-glucosidase | H2O + (R)-amygdalin <-> (R)-prunasin + D-glucopyranose | intracellular | 3.2.1.117, 3.2.1.21 | Marme_0218 | -
(R)-Prunasin beta-D-glucohydrolase | H2O + (R)-prunasin <-> mandelonitrile + D-glucopyranose | intracellular | 3.2.1.118, 3.2.1.21 | Marme_0218 | -
L-Asparagine amidohydrolase | NH4(+) + L-aspartate(1-) <-> L-asparagine zwitterion + H2O | intracellular | 3.5.1.1, 3.5.1.38, 3.5.5.4 | Marme_1542 or Marme_3740 or Marme_1255 or MetaCyc_GCPW_1574_MONOMER | -
L-aspartate:ammonia ligase (AMP-forming) | H(+) + diphosphate(3-) + AMP + L-asparagine zwitterion <-> NH4(+) + ATP + L-aspartate(1-) | intracellular | 6.3.1.1, 6.3.5.4 | Marme_1255 or Marme_1542 or Marme_3740 or MetaCyc_GCPW_1286_MONOMER | -

Subsystem: Cyanoamino acid metabolism